# Ribosome - Sulfurospirillum diekertiae ACSTCE
KEGG pathway sult03010
Organism: Sulfurospirillum diekertiae ACSTCE (Prokaryotes > Bacteria > Campylobacterota > Sulfurospirillum)
The steps and any description are KEGG's general ones. This genome's genes are matched to them by orthology.
Only part of this genome's gene assignments is listed here.
Class: Genetic Information Processing > Translation

## Genes
rrf (FA592_02890): 5S ribosomal RNA [K01985]
rrf (FA592_07050): 5S ribosomal RNA [K01985]
rplK (FA592_09235): large subunit ribosomal protein L11 [K02867]
rplM (FA592_04590): large subunit ribosomal protein L13 [K02871]
rplN (FA592_04830): large subunit ribosomal protein L14 [K02874]
rplP (FA592_04845): large subunit ribosomal protein L16 [K02878]
rplQ (FA592_04745): large subunit ribosomal protein L17 [K02879]
rplS (FA592_14170): large subunit ribosomal protein L19 [K02884]
rplB (FA592_04865): large subunit ribosomal protein L2 [K02886]
rplT (FA592_07655): large subunit ribosomal protein L20 [K02887]
rplU (FA592_10105): large subunit ribosomal protein L21 [K02888]
rplV (FA592_04855): large subunit ribosomal protein L22 [K02890]
FA592_08300: 50S ribosomal protein L25/general stress protein Ctc [K02897]
rpmA (FA592_10110): large subunit ribosomal protein L27 [K02899]
rpmC (FA592_04840): large subunit ribosomal protein L29 [K02904]
rpmE (FA592_08070): large subunit ribosomal protein L31 [K02909]
rpmF (FA592_08380): large subunit ribosomal protein L32 [K02911]
rpmG (FA592_09215): large subunit ribosomal protein L33 [K02913]
rpmH (FA592_01305): large subunit ribosomal protein L34 [K02914]
rpmI (FA592_07650): large subunit ribosomal protein L35 [K02916]
rpmJ (FA592_04770): large subunit ribosomal protein L36 [K02919]
rplD (FA592_04875): large subunit ribosomal protein L4 [K02926]
rplE (FA592_04820): large subunit ribosomal protein L5 [K02931]
rplF (FA592_04805): large subunit ribosomal protein L6 [K02933]
rplL (FA592_09250): large subunit ribosomal protein L7/L12 [K02935]
rpsJ (FA592_04885): small subunit ribosomal protein S10 [K02946]
rpsK (FA592_04760): small subunit ribosomal protein S11 [K02948]
rpsM (FA592_04765): small subunit ribosomal protein S13 [K02952]
rpsO (FA592_01130): small subunit ribosomal protein S15 [K02956]
rpsP (FA592_02685): small subunit ribosomal protein S16 [K02959]
rpsQ (FA592_04835): small subunit ribosomal protein S17 [K02961]
rpsS (FA592_04860): small subunit ribosomal protein S19 [K02965]
rpsB (FA592_09615): small subunit ribosomal protein S2 [K02967]
rpsT (FA592_07620): small subunit ribosomal protein S20 [K02968]
rpsC (FA592_04850): small subunit ribosomal protein S3 [K02982]
rpsD (FA592_04755): small subunit ribosomal protein S4 [K02986]
rpsE (FA592_04795): small subunit ribosomal protein S5 [K02988]
rpsG (FA592_09270): small subunit ribosomal protein S7 [K02992]
rpsH (FA592_04810): small subunit ribosomal protein S8 [K02994]
rpsI (FA592_04585): small subunit ribosomal protein S9 [K02996]
